A KEGG organism pathway
Organism: Vibrio cholerae O1 MJ-1236 (Prokaryotes > Bacteria > other Gammaproteobacteria > Vibrio)
Derived from the reference map by orthology, which does not show that the pathway is active here.

[Reaction sequence 1 (genes listed for only part of it)]
1. UDP-N-acetyl-alpha-D-glucosamine => UDP-3-O-(3-hydroxytetradecanoyl)-N-acetylglucosamine. (3R)-3-Hydroxytetradecanoyl-[acyl-carrier protein] + UDP-N-acetyl-alpha-D-glucosamine <=> Acyl-carrier protein + UDP-3-O-(3-hydroxytetradecanoyl)-N-acetylglucosamine (R04567, EC 2.3.1.129). Catalysed by UDP-N-acetylglucosamine acyltransferase: VCD_002093.
2. UDP-3-O-(3-hydroxytetradecanoyl)-N-acetylglucosamine => UDP-3-O-(3-hydroxytetradecanoyl)-D-glucosamine. UDP-3-O-(3-hydroxytetradecanoyl)-N-acetylglucosamine + H2O <=> UDP-3-O-(3-hydroxytetradecanoyl)-D-glucosamine + Acetate (R04587, EC 3.5.1.108). Catalysed by UDP-3-O-[3-hydroxymyristoyl] N-acetylglucosamine deacetylase: VCD_001957.
3. UDP-3-O-(3-hydroxytetradecanoyl)-D-glucosamine => UDP-2,3-bis(3-hydroxytetradecanoyl)glucosamine. UDP-3-O-(3-hydroxytetradecanoyl)-D-glucosamine + (3R)-3-Hydroxytetradecanoyl-[acyl-carrier protein] <=> UDP-2,3-bis(3-hydroxytetradecanoyl)glucosamine + Acyl-carrier protein (R04550, EC 2.3.1.191). Catalysed by UDP-3-O-[3-hydroxymyristoyl] glucosamine N-acyltransferase: VCD_002091.
4. UDP-2,3-bis(3-hydroxytetradecanoyl)glucosamine => Lipid X. UDP-2,3-bis(3-hydroxytetradecanoyl)glucosamine + H2O <=> UMP + Lipid X (R04549, EC 3.6.1.54). Catalysed by UDP-2,3-diacylglucosamine hydrolase: VCD_002526.
5. UDP-2,3-bis(3-hydroxytetradecanoyl)glucosamine + Lipid X => Lipid A disaccharide. UDP-2,3-bis(3-hydroxytetradecanoyl)glucosamine + Lipid X <=> UDP + Lipid A disaccharide (R04606, EC 2.4.1.182). Catalysed by lipid-A-disaccharide synthase: VCD_002094.
6. Lipid A disaccharide => 2,3,2'3'-Tetrakis(3-hydroxytetradecanoyl)-D-glucosaminyl-1,6-beta-D-glucosamine 1,4'-bisphosphate. ATP + Lipid A disaccharide <=> ADP + 2,3,2'3'-Tetrakis(3-hydroxytetradecanoyl)-D-glucosaminyl-1,6-beta-D-glucosamine 1,4'-bisphosphate (R04657, EC 2.7.1.130). Catalysed by tetraacyldisaccharide 4'-kinase: VCD_002485.
7. 2,3,2'3'-Tetrakis(3-hydroxytetradecanoyl)-D-glucosaminyl-1,6-beta-D-glucosamine 1,4'-bisphosphate => 3-Deoxy-D-manno-octulosonyl-lipid IV(A). 2,3,2'3'-Tetrakis(3-hydroxytetradecanoyl)-D-glucosaminyl-1,6-beta-D-glucosamine 1,4'-bisphosphate + CMP-3-deoxy-D-manno-octulosonate <=> 3-Deoxy-D-manno-octulosonyl-lipid IV(A) + CMP (R04658, EC 2.4.99.12). Catalysed by 3-deoxy-D-manno-octulosonic-acid transferase: VCD_001384.
8. 3-Deoxy-D-manno-octulosonyl-lipid IV(A) => KDO2-lipid IVA. 3-Deoxy-D-manno-octulosonyl-lipid IV(A) + CMP-3-deoxy-D-manno-octulosonate <=> KDO2-lipid IVA + CMP (R05074, EC 2.4.99.13). Catalysed by 3-deoxy-D-manno-octulosonic-acid transferase: VCD_001384.
9. KDO2-lipid IVA => Lauroyl-KDO2-lipid IV(A). Reaction R05146. No gene is listed for this step.
10. Lauroyl-KDO2-lipid IV(A) => KDO2-lipid A. Reaction R05075. No gene is listed for this step.

[Further reactions]
- 1-Dephospho-KDO2-lipid A => 1-PEtN-KDO2-lipid A. Phosphatidylethanolamine + 1-Dephospho-KDO2-lipid A <=> Diacylglycerol + 1-PEtN-KDO2-lipid A (R12202, EC 2.7.8.43). Catalysed by lipid A ethanolaminephosphotransferase: VCD_000241.
- 4'-Dephosphorylated 1-PEtN-KDO-lipid A => H. pylori KDO-lipid A. 4'-Dephosphorylated 1-PEtN-KDO-lipid A + H2O <=> H. pylori KDO-lipid A + (R)-3-(Tetradecanoyloxy)hexadecanoic acid (R12204, EC 3.1.1.-). Catalysed by lipid A 3-O-deacylase: VCD_002495.
- 3-Deoxy-D-manno-octulosonyl-lipid IV(A) => 4-O-Phospho-alpha-Kdo-(2->6)-lipid IVA. 3-Deoxy-D-manno-octulosonyl-lipid IV(A) + ATP <=> 4-O-Phospho-alpha-Kdo-(2->6)-lipid IVA + ADP (R09767, EC 2.7.1.166). Catalysed by 3-deoxy-D-manno-octulosonic acid kinase: VCD_001390.
- KDO2-lipid A => KDO2-lipid A 1-(2-aminoethyl diphosphate). Phosphatidylethanolamine + KDO2-lipid A <=> Diacylglycerol + KDO2-lipid A 1-(2-aminoethyl diphosphate) (R11555, EC 2.7.8.43). Catalysed by lipid A ethanolaminephosphotransferase: VCD_000241.
- KDO2-lipid A 1-(2-aminoethyl diphosphate) => KDO2-lipid A 1,4'-bis(2-aminoethyl diphosphate). Phosphatidylethanolamine + KDO2-lipid A 1-(2-aminoethyl diphosphate) <=> Diacylglycerol + KDO2-lipid A 1,4'-bis(2-aminoethyl diphosphate) (R11557, EC 2.7.8.43). Catalysed by lipid A ethanolaminephosphotransferase: VCD_000241.
- KDO2-lipid A => 3'-O-Deacylated KDO2-lipid A. KDO2-lipid A + H2O <=> 3'-O-Deacylated KDO2-lipid A + (R)-3-(Tetradecanoyloxy)tetradecanoic acid (R12196, EC 3.1.1.-). Catalysed by lipid A 3-O-deacylase: VCD_002495.
- 3-Deoxy-D-manno-octulosonyl-lipid IV(A) + CMP-3-deoxy-D-manno-octulosonate <=> Di[3-deoxy-D-manno-octulosonyl]-lipid IV(A) + CMP (R06285, EC 2.4.99.13). Catalysed by 3-deoxy-D-manno-octulosonic-acid transferase: VCD_001384.

[Other genes on the map]
- VCD_001403: lipid
- VCD_001404: lipid
- VCD_001381: hypothetical protein [K02843; EC 2.4.99.24]
- VCD_001380: O-antigen ligase [K02847; EC 2.4.99.26]

This pathway is Lipopolysaccharide biosynthesis - Vibrio cholerae O1 MJ-1236.
KEGG pathway vcj00540
Class: Metabolism > Glycan biosynthesis and metabolism

[Modules complete in this genome]
- KDO2-lipid A biosynthesis, Raetz pathway, LpxL-LpxM type (M00060)
